ecModel (SysBioChalmers/EnzymeConstrained_humanModels): Glycine, serine and threonine metabolism
Organism: Homo sapiens
87 reactions and 29 genes.

1. (No1) (HMR_0457No1)
   ATP [cytosol] + glycerate [cytosol] + 1.3889e-06 prot_Q8IVS8 [extracellular] => 3-phospho-D-glycerate [cytosol] + ADP [cytosol] + H+ [cytosol]
   Genes: GLYCTK

2. (arm) (arm_HMR_3839)
   3-phospho-D-glycerate + NAD+ => pmet_HMR_3839  (cytosol)
   Genes: PHGDH or UBAC2

3. (No1) (HMR_3839No1)
   pmet_HMR_3839 [cytosol] + 8.9318e-07 prot_O43175 [extracellular] => 3-phosphonooxypyruvate [cytosol] + H+ [cytosol] + NADH [cytosol]
   Genes: PHGDH

4. (No1) (HMR_3841No1)
   3-phosphonooxypyruvate [cytosol] + glutamate [cytosol] + 0.00015873 prot_Q9Y617 [extracellular] => 3-phosphoserine [cytosol] + AKG [cytosol]
   Genes: PSAT1

5. (arm) (arm_HMR_3843)
   3-phosphoserine + H2O => pmet_HMR_3843  (cytosol)
   Genes: VPS29 or PSPH

6. (No1) (HMR_3843No1)
   pmet_HMR_3843 [cytosol] + 3.4549e-07 prot_Q9UBQ0 [extracellular] => Pi [cytosol] + serine [cytosol]
   Genes: VPS29

7. (No1) (HMR_3845No1)
   serine [cytosol] + THF [cytosol] + 3.1037e-05 prot_P34896 [extracellular] => 5,10-methylene-THF [cytosol] + glycine [cytosol] + H2O [cytosol]
   Genes: SHMT1

8. (reversible) (No1) (HMR_3845_REVNo1)
   5,10-methylene-THF [cytosol] + glycine [cytosol] + H2O [cytosol] + 5.5556e-05 prot_P34896 [extracellular] => serine [cytosol] + THF [cytosol]
   Genes: SHMT1

9. (arm) (arm_HMR_3883)
   serine => pmet_HMR_3883  (cytosol)
   Genes: SDSL or SRR

10. (No1) (HMR_3883No1)
   pmet_HMR_3883 [cytosol] + 2.0276e-06 prot_Q96GA7 [extracellular] => H+ [cytosol] + NH3 [cytosol] + pyruvate [cytosol]
   Genes: SDSL

11. (No1) (HMR_4198No1)
   pyruvate [cytosol] + serine [cytosol] + 0.0007716 prot_P21549 [extracellular] => alanine [cytosol] + hydroxypyruvate [cytosol]
   Genes: AGXT

12. (reversible) (No1) (HMR_4199_REVNo1)
   acetate [cytosol] + alanine [cytosol] + 1.5694e-06 prot_Q03154 [extracellular] => H2O [cytosol] + N-acetyl-L-alanine [cytosol]
   Genes: ACY1

13. (No1) (HMR_4199No1)
   H2O [cytosol] + N-acetyl-L-alanine [cytosol] + 1.5694e-06 prot_Q03154 [extracellular] => acetate [cytosol] + alanine [cytosol]
   Genes: ACY1

14. (No2) (HMR_3883No2)
   pmet_HMR_3883 [cytosol] + 0.00019701 prot_Q9GZT4 [extracellular] => H+ [cytosol] + NH3 [cytosol] + pyruvate [cytosol]
   Genes: SRR

15. (arm) (arm_HMR_4200)
   serine => pmet_HMR_4200  (cytosol)
   Genes: SDSL or SRR

16. (No1) (HMR_4200No1)
   2.0276e-06 prot_Q96GA7 [extracellular] + pmet_HMR_4200 [cytosol] => dehydroalanine [cytosol] + H2O [cytosol]
   Genes: SDSL

17. (arm) (arm_HMR_3974)
   dehydroalanine + H2O => pmet_HMR_3974  (cytosol)
   Genes: SDSL or SRR

18. (No1) (HMR_3974No1)
   2.0276e-06 prot_Q96GA7 [extracellular] + pmet_HMR_3974 [cytosol] => H+ [cytosol] + NH3 [cytosol] + pyruvate [cytosol]
   Genes: SDSL

19. (No2) (HMR_3974No2)
   0.00019701 prot_Q9GZT4 [extracellular] + pmet_HMR_3974 [cytosol] => H+ [cytosol] + NH3 [cytosol] + pyruvate [cytosol]
   Genes: SRR

20. (No2) (HMR_4200No2)
   0.00019701 prot_Q9GZT4 [extracellular] + pmet_HMR_4200 [cytosol] => dehydroalanine [cytosol] + H2O [cytosol]
   Genes: SRR

21. (No1) (HMR_5392No1)
   5 ATP [cytosol] + 5 glutamate [cytosol] + THF [cytosol] + 0.00023742 prot_Q05932 [extracellular] => 5 ADP [cytosol] + 5 Pi [cytosol] + THF-hexaglutamate [cytosol]
   Genes: FPGS

22. (No1) (HMR_5393No1)
   5 H2O [cytosol] + THF-hexaglutamate [cytosol] + 5.763e-06 prot_Q92820 [extracellular] => 5 glutamate [cytosol] + THF [cytosol]
   Genes: GGH

23. (No2) (HMR_3843No2)
   pmet_HMR_3843 [cytosol] + 3.4549e-07 prot_P78330 [extracellular] => Pi [cytosol] + serine [cytosol]
   Genes: PSPH

24. (reversible) (No1) (HMR_3841_REVNo1)
   3-phosphoserine [cytosol] + AKG [cytosol] + 3.4722e-05 prot_Q9Y617 [extracellular] => 3-phosphonooxypyruvate [cytosol] + glutamate [cytosol]
   Genes: PSAT1

25. (reversible) (arm) (arm_HMR_3839_REV)
   3-phosphonooxypyruvate + H+ + NADH => pmet_HMR_3839_REV  (cytosol)
   Genes: PHGDH or UBAC2

26. (reversible) (No1) (HMR_3839_REVNo1)
   3.5251e-08 prot_O43175 [extracellular] + pmet_HMR_3839_REV [cytosol] => 3-phospho-D-glycerate [cytosol] + NAD+ [cytosol]
   Genes: PHGDH

27. (reversible) (No2) (HMR_3839_REVNo2)
   3.5251e-08 prot_Q8NBM4 [extracellular] + pmet_HMR_3839_REV [cytosol] => 3-phospho-D-glycerate [cytosol] + NAD+ [cytosol]
   Genes: UBAC2

28. (No2) (HMR_3839No2)
   pmet_HMR_3839 [cytosol] + 8.9318e-07 prot_Q8NBM4 [extracellular] => 3-phosphonooxypyruvate [cytosol] + H+ [cytosol] + NADH [cytosol]
   Genes: UBAC2

29. (No1) (HMR_0460No1)
   ATP [mitochondria] + glycerate [mitochondria] + 1.3889e-06 prot_Q8IVS8 [extracellular] => 3-phospho-D-glycerate [mitochondria] + ADP [mitochondria] + H+ [mitochondria]
   Genes: GLYCTK

30. (No1) (HMR_3856No1)
   H+ [cytosol] + methylglyoxal [cytosol] + NADH [cytosol] + 1.2626e-09 prot_Q9UBQ7 [extracellular] => D-lactaldehyde [cytosol] + NAD+ [cytosol]
   Genes: GRHPR

31. (No1) (HMR_4348No1)
   threonine [cytosol] + 2.0276e-06 prot_Q96GA7 [extracellular] => 2-oxobutyrate [cytosol] + H+ [cytosol] + NH3 [cytosol]
   Genes: SDSL

32. (No1) (HMR_4696No1)
   choline [cytosol] + NAD+ [cytosol] + 1.7156e-06 prot_Q8NE62 [extracellular] => betaine [cytosol] + H+ [cytosol] + NADH [cytosol]
   Genes: CHDH

33. (No1) (HMR_4697No1)
   betaine [cytosol] + H2O [cytosol] + NAD+ [cytosol] + 7.9365e-05 prot_P49419 [extracellular] => betaine [cytosol] + 2 H+ [cytosol] + NADH [cytosol]
   Genes: ALDH7A1

34. (No1) (HMR_4698No1)
   betaine [cytosol] + H2O [cytosol] + NADP+ [cytosol] + 1.0064e-06 prot_P49419 [extracellular] => betaine [cytosol] + 2 H+ [cytosol] + NADPH [cytosol]
   Genes: ALDH7A1

35. (No1) (HMR_8441No1)
   choline [mitochondria] + FAD [mitochondria] + 1.7156e-06 prot_Q8NE62 [extracellular] => betaine [mitochondria] + FADH2 [mitochondria]
   Genes: CHDH

36. (No1) (HMR_8440No1)
   betaine [mitochondria] + H2O [mitochondria] + NAD+ [mitochondria] + 7.9365e-05 prot_P49419 [extracellular] => betaine [mitochondria] + 2 H+ [mitochondria] + NADH [mitochondria]
   Genes: ALDH7A1

37. N, N-Dimethylglycine:Electron-Transfer Flavoprotein Oxidoreductase (Demethylating) (HMR_4700), EC 1.5.8.4
   formaldehyde + H+ + NADPH + sarcosine => dimethylglycine + H2O + NADP+  (cytosol)
   Genes: PDPR

38. (reversible) (HMR_4700_REV), EC 1.5.8.4
   dimethylglycine + H2O + NADP+ => formaldehyde + H+ + NADPH + sarcosine  (cytosol)
   Genes: PDPR

39. (arm) (arm_HMR_3750)
   CoA + H+ + isobutyrylglycine => pmet_HMR_3750  (mitochondria)
   Genes: GLYATL2 or GLYATL1

40. (No1) (HMR_3750No1)
   pmet_HMR_3750 [mitochondria] + 2.1411e-05 prot_Q8WU03 [extracellular] => glycine [mitochondria] + isobutyryl-CoA [mitochondria]
   Genes: GLYATL2

41. (arm) (arm_HMR_3782)
   2-methylbutyryl-CoA + glycine => pmet_HMR_3782  (mitochondria)
   Genes: GLYATL2 or GLYATL1

42. (No1) (HMR_3782No1)
   8.6806e-05 prot_Q8WU03 [extracellular] + pmet_HMR_3782 [mitochondria] => 2-methylbutyrylglycine [mitochondria] + CoA [mitochondria] + H+ [mitochondria]
   Genes: GLYATL2

43. (reversible) (arm) (arm_HMR_3782_REV)
   2-methylbutyrylglycine + CoA + H+ => pmet_HMR_3782_REV  (mitochondria)
   Genes: GLYATL2 or GLYATL1

44. (reversible) (No1) (HMR_3782_REVNo1)
   2.1411e-05 prot_Q8WU03 [extracellular] + pmet_HMR_3782_REV [mitochondria] => 2-methylbutyryl-CoA [mitochondria] + glycine [mitochondria]
   Genes: GLYATL2

45. (No1) (HMR_3784No1)
   2-methylbutyryl-CoA [mitochondria] + FAD [mitochondria] + 6.825e-06 prot_P45954 [extracellular] => FADH2 [mitochondria] + tiglyl-CoA [mitochondria]
   Genes: ACADSB

46. (reversible) (No1) (HMR_3784_REVNo1)
   FADH2 [mitochondria] + tiglyl-CoA [mitochondria] + 6.825e-06 prot_P45954 [extracellular] => 2-methylbutyryl-CoA [mitochondria] + FAD [mitochondria]
   Genes: ACADSB

47. (arm) (arm_HMR_4742)
   glycine + H+ + succinyl-CoA => pmet_HMR_4742  (mitochondria)
   Genes: ALAS1 or CPNE7

48. (No1) (HMR_4742No1)
   0.00030193 prot_P13196 [extracellular] + pmet_HMR_4742 [mitochondria] => 5-aminolevulinate [mitochondria] + CO2 [mitochondria] + CoA [mitochondria]
   Genes: ALAS1

49. (No2) (HMR_4742No2)
   0.00030193 prot_Q9UBL6 [extracellular] + pmet_HMR_4742 [mitochondria] => 5-aminolevulinate [mitochondria] + CO2 [mitochondria] + CoA [mitochondria]
   Genes: CPNE7

50. (No1) (HMR_4792No1)
   5,10-methylene-THF [mitochondria] + glycine [mitochondria] + H2O [mitochondria] + 5.5556e-05 prot_P34897 [extracellular] => serine [mitochondria] + THF [mitochondria]
   Genes: SHMT2

51. (reversible) (No1) (HMR_4792_REVNo1)
   serine [mitochondria] + THF [mitochondria] + 3.1037e-05 prot_P34897 [extracellular] => 5,10-methylene-THF [mitochondria] + glycine [mitochondria] + H2O [mitochondria]
   Genes: SHMT2

52. (reversible) (arm) (arm_HMR_3750_REV)
   glycine + isobutyryl-CoA => pmet_HMR_3750_REV  (mitochondria)
   Genes: GLYATL2 or GLYATL1

53. (reversible) (No1) (HMR_3750_REVNo1)
   8.6806e-05 prot_Q8WU03 [extracellular] + pmet_HMR_3750_REV [mitochondria] => CoA [mitochondria] + H+ [mitochondria] + isobutyrylglycine [mitochondria]
   Genes: GLYATL2

54. (reversible) (No2) (HMR_3750_REVNo2)
   8.6806e-05 prot_Q969I3 [extracellular] + pmet_HMR_3750_REV [mitochondria] => CoA [mitochondria] + H+ [mitochondria] + isobutyrylglycine [mitochondria]
   Genes: GLYATL1

55. (reversible) (arm) (arm_HMR_3771_REV)
   glycine + isovaleryl-CoA => pmet_HMR_3771_REV  (mitochondria)
   Genes: GLYATL2 or GLYATL1

56. (reversible) (No1) (HMR_3771_REVNo1)
   8.6806e-05 prot_Q8WU03 [extracellular] + pmet_HMR_3771_REV [mitochondria] => CoA [mitochondria] + H+ [mitochondria] + isovalerylglycine [mitochondria]
   Genes: GLYATL2

57. (arm) (arm_HMR_3771)
   CoA + H+ + isovalerylglycine => pmet_HMR_3771  (mitochondria)
   Genes: GLYATL2 or GLYATL1

58. (No1) (HMR_3771No1)
   2.1411e-05 prot_Q8WU03 [extracellular] + pmet_HMR_3771 [mitochondria] => glycine [mitochondria] + isovaleryl-CoA [mitochondria]
   Genes: GLYATL2

59. (reversible) (arm) (arm_HMR_3772_REV)
   3-methylcrotonyl-CoA + glycine => pmet_HMR_3772_REV  (mitochondria)
   Genes: GLYATL2 or GLYATL1

60. (reversible) (No1) (HMR_3772_REVNo1)
   8.6806e-05 prot_Q8WU03 [extracellular] + pmet_HMR_3772_REV [mitochondria] => 3-methylcrotonoylglycine [mitochondria] + CoA [mitochondria] + H+ [mitochondria]
   Genes: GLYATL2

61. (arm) (arm_HMR_3772)
   3-methylcrotonoylglycine + CoA + H+ => pmet_HMR_3772  (mitochondria)
   Genes: GLYATL2 or GLYATL1

62. (No1) (HMR_3772No1)
   2.1411e-05 prot_Q8WU03 [extracellular] + pmet_HMR_3772 [mitochondria] => 3-methylcrotonyl-CoA [mitochondria] + glycine [mitochondria]
   Genes: GLYATL2

63. (No1) (HMR_3770No1)
   3-methylcrotonyl-CoA [mitochondria] + FADH2 [mitochondria] + 6.825e-06 prot_P45954 [extracellular] => FAD [mitochondria] + isovaleryl-CoA [mitochondria]
   Genes: ACADSB

64. (reversible) (No1) (HMR_3770_REVNo1)
   FAD [mitochondria] + isovaleryl-CoA [mitochondria] + 2.7778e-05 prot_P45954 [extracellular] => 3-methylcrotonyl-CoA [mitochondria] + FADH2 [mitochondria]
   Genes: ACADSB

65. (reversible) (No1) (HMR_3847_REVNo1)
   acetyl-CoA [mitochondria] + glycine [mitochondria] + 1.5874e-05 prot_O75600 [extracellular] => CoA [mitochondria] + L-2-amino-3-oxobutanoic acid [mitochondria]
   Genes: GCAT

66. (No1) (HMR_3847No1)
   CoA [mitochondria] + L-2-amino-3-oxobutanoic acid [mitochondria] + 1.5874e-05 prot_O75600 [extracellular] => acetyl-CoA [mitochondria] + glycine [mitochondria]
   Genes: GCAT

67. (reversible) (arm) (arm_HMR_3939_REV)
   glycine + succinyl-CoA => pmet_HMR_3939_REV  (mitochondria)
   Genes: ALAS1 or CPNE7

68. (reversible) (No1) (HMR_3939_REVNo1)
   0.00030193 prot_P13196 [extracellular] + pmet_HMR_3939_REV [mitochondria] => 2-amino-3-oxoadipate [mitochondria] + CoA [mitochondria]
   Genes: ALAS1

69. (arm) (arm_HMR_3939)
   2-amino-3-oxoadipate + CoA => pmet_HMR_3939  (mitochondria)
   Genes: ALAS1 or CPNE7

70. (No1) (HMR_3939No1)
   pmet_HMR_3939 [mitochondria] + 0.00030193 prot_P13196 [extracellular] => glycine [mitochondria] + succinyl-CoA [mitochondria]
   Genes: ALAS1

71. (No2) (HMR_3939No2)
   pmet_HMR_3939 [mitochondria] + 0.00030193 prot_Q9UBL6 [extracellular] => glycine [mitochondria] + succinyl-CoA [mitochondria]
   Genes: CPNE7

72. (reversible) (No2) (HMR_3939_REVNo2)
   0.00030193 prot_Q9UBL6 [extracellular] + pmet_HMR_3939_REV [mitochondria] => 2-amino-3-oxoadipate [mitochondria] + CoA [mitochondria]
   Genes: CPNE7

73. (No2) (HMR_3772No2)
   9.4162e-06 prot_Q969I3 [extracellular] + pmet_HMR_3772 [mitochondria] => 3-methylcrotonyl-CoA [mitochondria] + glycine [mitochondria]
   Genes: GLYATL1

74. (reversible) (No2) (HMR_3772_REVNo2)
   8.6806e-05 prot_Q969I3 [extracellular] + pmet_HMR_3772_REV [mitochondria] => 3-methylcrotonoylglycine [mitochondria] + CoA [mitochondria] + H+ [mitochondria]
   Genes: GLYATL1

75. (No2) (HMR_3771No2)
   9.4162e-06 prot_Q969I3 [extracellular] + pmet_HMR_3771 [mitochondria] => glycine [mitochondria] + isovaleryl-CoA [mitochondria]
   Genes: GLYATL1

76. (reversible) (No2) (HMR_3771_REVNo2)
   8.6806e-05 prot_Q969I3 [extracellular] + pmet_HMR_3771_REV [mitochondria] => CoA [mitochondria] + H+ [mitochondria] + isovalerylglycine [mitochondria]
   Genes: GLYATL1

77. (reversible) (No2) (HMR_3782_REVNo2)
   9.4162e-06 prot_Q969I3 [extracellular] + pmet_HMR_3782_REV [mitochondria] => 2-methylbutyryl-CoA [mitochondria] + glycine [mitochondria]
   Genes: GLYATL1

78. (No2) (HMR_3782No2)
   8.6806e-05 prot_Q969I3 [extracellular] + pmet_HMR_3782 [mitochondria] => 2-methylbutyrylglycine [mitochondria] + CoA [mitochondria] + H+ [mitochondria]
   Genes: GLYATL1

79. (reversible) (No1) (HMR_3752_REVNo1)
   FAD [mitochondria] + isobutyryl-CoA [mitochondria] + 6.825e-06 prot_P45954 [extracellular] => FADH2 [mitochondria] + methacrylyl-CoA [mitochondria]
   Genes: ACADSB

80. (No1) (HMR_3752No1)
   FADH2 [mitochondria] + methacrylyl-CoA [mitochondria] + 6.825e-06 prot_P45954 [extracellular] => FAD [mitochondria] + isobutyryl-CoA [mitochondria]
   Genes: ACADSB

81. (No2) (HMR_3750No2)
   pmet_HMR_3750 [mitochondria] + 9.4162e-06 prot_Q969I3 [extracellular] => glycine [mitochondria] + isobutyryl-CoA [mitochondria]
   Genes: GLYATL1

82. (No1) (HMR_4584No1)
   ATP [cytosol] + creatine [cytosol] + 6.6613e-07 prot_P12277 [extracellular] => ADP [cytosol] + creatine-phosphate [cytosol] + H+ [cytosol]
   Genes: CKB

83. (reversible) (No1) (HMR_4584_REVNo1)
   ADP [cytosol] + creatine-phosphate [cytosol] + H+ [cytosol] + 5.7475e-07 prot_P12277 [extracellular] => ATP [cytosol] + creatine [cytosol]
   Genes: CKB

84. (No1) (HMR_6409No1)
   H+ [mitochondria] + lipoamide [mitochondria] + NADH [mitochondria] + 4.2801e-07 prot_P09622 [extracellular] + 4.2801e-07 prot_P23378 [extracellular] + 4.2801e-07 prot_P23434 [extracellular] + 4.2801e-07 prot_P48728 [extracellular] => dihydrolipoamide [mitochondria] + NAD+ [mitochondria]
   Genes: DLD and GCSH and AMT and GLDC

85. (reversible) (No1) (HMR_6409_REVNo1)
   dihydrolipoamide [mitochondria] + NAD+ [mitochondria] + 3.0899e-07 prot_P09622 [extracellular] + 3.0899e-07 prot_P23378 [extracellular] + 3.0899e-07 prot_P23434 [extracellular] + 3.0899e-07 prot_P48728 [extracellular] => H+ [mitochondria] + lipoamide [mitochondria] + NADH [mitochondria]
   Genes: DLD and GCSH and AMT and GLDC

86. (No1) (HMR_7702No1)
   glyoxalate [cytosol] + H+ [cytosol] + NADPH [cytosol] + 3.3029e-06 prot_Q9UBQ7 [extracellular] => glycolate [cytosol] + NADP+ [cytosol]
   Genes: GRHPR

87. (reversible) (No1) (HMR_7702_REVNo1)
   glycolate [cytosol] + NADP+ [cytosol] + 4.1459e-06 prot_Q9UBQ7 [extracellular] => glyoxalate [cytosol] + H+ [cytosol] + NADPH [cytosol]
   Genes: GRHPR

Genes: PDPR, GLYCTK, GLYATL2, GLYATL1, ACADSB, PHGDH, UBAC2, PSAT1, VPS29, PSPH, SHMT1, GCAT, GRHPR, SDSL, SRR, ALAS1, CPNE7, AGXT, ACY1, CKB, CHDH, ALDH7A1, SHMT2, FPGS, GGH, DLD, GCSH, AMT, GLDC